# Cardiolipin Biosynthesis CL(i-15:0/18:2(9Z,11Z)/i-19:0/i-22:0) (SMP0242446, PW244198)

Organism: Homo sapiens
Category: Metabolite Pathway / Metabolic

## Summary
Cardiolipin (CL) is an important component of the inner mitochondrial membrane where it constitutes about 20% of the total lipid composition. It is essential for the optimal function of numerous enzymes that are involved in mitochondrial energy metabolism (Wikipedia). Cardiolipin biosynthesis occurs mainly in the mitochondria, but there also exists an alternative synthesis route for CDP-diacylglycerol that takes place in the endoplasmic reticulum. This second route may supplement this pathway. All membrane-localized enzymes are coloured dark green in the image. First, dihydroxyacetone phosphate (or glycerone phosphate) from glycolysis is used by the cytosolic enzyme glycerol-3-phosphate dehydrogenase [NAD(+)] to synthesize sn-glycerol 3-phosphate. Second, the mitochondrial outer membrane enzyme glycerol-3-phosphate acyltransferase esterifies an acyl-group to the sn-1 position of sn-glycerol 3-phosphate to form 1-acyl-sn-glycerol 3-phosphate (lysophosphatidic acid or LPA). Third, the enzyme 1-acyl-sn-glycerol-3-phosphate acyltransferase converts LPA into phosphatidic acid (PA or 1,2-diacyl-sn-glycerol 3-phosphate) by esterifying an acyl-group to the sn-2 position of the glycerol backbone. PA is then transferred to the inner mitochondrial membrane to continue cardiolipin synthesis. Fourth, magnesium-dependent phosphatidate cytidylyltransferase catalyzes the conversion of PA into CDP-diacylglycerol. Fifth, CDP-diacylglycerol--glycerol-3-phosphate 3-phosphatidyltransferase synthesizes phosphatidylglycerophosphate (PGP). Sixth, phosphatidylglycerophosphatase and protein-tyrosine phosphatase dephosphorylates PGP to form phosphatidylglycerol (PG). Last, cardiolipin synthase catalyzes the synthesis of cardiolipin by transferring a phosphatidyl group from a second CDP-diacylglycerol to PG. It requires a divalent metal cation cofactor.

## Proteins
Glycerol-3-phosphate dehydrogenase [NAD(+)], cytoplasmic (GPD1, P21695); 1-Acyl-sn-glycerol-3-phosphate acyltransferase epsilon (AGPAT5, Q9NUQ2); Phosphatidate cytidylyltransferase 2 (CDS2, O95674); CDP-diacylglycerol--glycerol-3-phosphate 3-phosphatidyltransferase, mitochondrial (PGS1, Q32NB8); Phosphatidylglycerophosphatase and protein-tyrosine phosphatase 1 (PTPMT1, Q8WUK0); Cardiolipin synthase (CRLS1, Q9UJA2); Glycerol-3-phosphate acyltransferase

## Genes in the diagram
GPAM

## Metabolites
(9Z,11Z)-Octadecadienoyl-CoA; CDP-DG(i-15:0/18:2(9Z,11Z)); CDP-DG(i-19:0/i-22:0); Coenzyme A; Cytidine monophosphate; Cytidine triphosphate; Dihydroxyacetone phosphate; Glycerol 3-phosphate; Hydrogen Ion; Isopentadecanoyl-CoA; LysoPA(i-15:0/0:0); NAD; NADH; PG(16:0/16:0); Phosphate; Pyrophosphate; Water

## Reactions among these elements
1. Dihydroxyacetone phosphate + NADH => Glycerol 3-phosphate + NAD; catalyst: Glycerol-3-phosphate dehydrogenase [NAD(+)], cytoplasmic (GPD1)
2. Isopentadecanoyl-CoA + Glycerol 3-phosphate => Coenzyme A + LysoPA(i-15:0/0:0); catalyst: Glycerol-3-phosphate acyltransferase

## References
PMID 16678169, PMID 21173190, PMID 22409430, PMID 16460752, PMID 24549054, PMID 7772607, PMID 14702039, PMID 17974005